Tyrosine metabolism in Streptococcus pneumoniae GA47461
Subsystem of AGORA2 Streptococcus pneumoniae GA47461, a genome-scale metabolic model of Streptococcus pneumoniae GA47461, version 2.01. It holds 3 reactions and 4 genes.

reaction | equation | compartment | EC | gene rule | PMID
PPND: prephenate dehydrogenase | NAD+ + Prephenate => 3-(4-hydroxyphenyl)pyruvate + CO2 + NADH | cytosol | 1.3.1.12 | 760838.3.1217_15.peg | -
TYRTA: Tyrosine Transaminase | 2-Oxoglutarate + L-tyrosine <=> 3-(4-hydroxyphenyl)pyruvate + L-glutamate | cytosol | 2.6.1.1, 2.6.1.5, 2.6.1.57, 2.6.1.9 | 760838.3.1353_21.peg or 760838.3.23_18.peg | -
PPND2: PrephenateNADP+ oxidoreductase(decarboxylating) | NADP+ + Prephenate => 3-(4-hydroxyphenyl)pyruvate + CO2 + NADPH | cytosol | 1.3.1.13 | CN57_RS08960 | -